Pathway: Two-component system - Arsenophonus apicola aApi_AU
KEGG pathway aapc02020
Organism: Arsenophonus apicola aApi_AU (Prokaryotes > Bacteria > Enterobacteria > Arsenophonus)
Derived from the reference map by orthology, which does not show that the pathway is active here.
Only part of this genome's gene assignments is listed here.
Class: Environmental Information Processing > Signal transduction

Two-component signal transduction systems enable bacteria to sense, respond, and adapt to changes in their environment or in their intracellular state. Each two-component system consists of a sensor protein-histidine kinase (HK) and a response regulator (RR). In the prototypical two-component pathway, the sensor HK phosphorylates its own conserved His residue in response to a signal(s) in the environment. Subsequently, the phosphoryl group of HK is transferred onto a specific Asp residue on the RR. The activated RR can then effect changes in cellular physiology, often by regulating gene expression. Two-component pathways thus often enable cells to sense and respond to stimuli by inducing changes in transcription.

Interactions and regulation (reference wiring, genes placed by orthology)
Orthophosphate is linked to phoR (relation type not given).
phoR activates phoB by phosphorylation.
Magnesium cation is linked to phoQ (relation type not given).
phoQ activates phoP by phosphorylation.
Polymyxin B is linked to phoQ (relation type not given).
Potassium cation is linked to envZ (relation type not given).
envZ activates ompR by phosphorylation.
ompR induces expression of QG404_04795 [ompF]/QG404_10165 [ompF].
cpxA activates cpxR by phosphorylation.
D-Glucose is linked to the complex of rcsC + rcsF (relation type not given).
The complex of rcsC + rcsF activates rcsD by phosphorylation.
baeS activates baeR by phosphorylation.
baeR represses expression of QG404_07635 [mdtA], QG404_07630 [mdtB] and mdtC.
Potassium cation activates kdpD.
kdpD activates kdpE by phosphorylation.
kdpE induces expression of kdpA, kdpB and kdpC.
Ubiquinone/Menaquinone/2-Demethylmenaquinone inhibits arcB.
arcB activates arcA by phosphorylation.
glnD activates glnB.
glnB activates glnL.
glnL activates glnG by phosphorylation.
glnG induces expression of glnA.
Nitrogen is linked to glnL (relation type not given).
QG404_05765 [glrK] activates the complex of glrR + rpoN by phosphorylation.
cheA activates cheY and QG404_09860 [cheB] by phosphorylation.

Genes
frdA (QG404_13430): fumarate reductase (quinol) flavoprotein subunit [K00244; EC 1.3.5.1]
QG404_13435: succinate dehydrogenase/fumarate reductase iron-sulfur subunit [K00245; EC 1.3.5.1]
frdC (QG404_13440): succinate dehydrogenase subunit C [K00246]
frdD (QG404_13445): succinate dehydrogenase subunit D [K00247]
cydX (QG404_10595): cytochrome bd-I oxidase subunit CydX [K00424; EC 7.1.1.7]
cydA (QG404_10605): cytochrome ubiquinol oxidase subunit I [K00425; EC 7.1.1.7]
cydB (QG404_10600): cytochrome d ubiquinol oxidase subunit II [K00426; EC 7.1.1.7]
QG404_09865: CheR family methyltransferase [K00575; EC 2.1.1.80]
QG404_04625: glycoside hydrolase family 68 protein [K00692; EC 2.4.1.10]
QG404_11430: glycoside hydrolase family 68 protein [K00692; EC 2.4.1.10]
glnD (QG404_03735): bifunctional uridylyltransferase/uridylyl-removing protein GlnD [K00990; EC 2.7.7.59]
glsB (QG404_11340): glutaminase B [K01425; EC 3.5.1.2]
kdpA (QG404_10670): potassium-transporting ATPase potassium-binding subunit [K01546]
kdpB (QG404_10675): potassium-transporting ATPase subunit KdpB [K01547; EC 7.2.2.6]
kdpC (QG404_10680): potassium-transporting ATPase KdpC subunit [K01548]
wecB (QG404_02060): UDP-N-acetylglucosamine 2-epimerase (non-hydrolyzing) [K01791; EC 5.1.3.14]
glnA (QG404_01890): glutamate--ammonia ligase [K01915; EC 6.3.1.2]
pstS (QG404_01825): phosphate ABC transporter substrate-binding protein PstS [K02040]
dnaA (QG404_14820): chromosomal replication initiator protein [K02313]
flgM (QG404_09810): negative regulator of flagellin synthesis FlgM [K02398]
flhC (QG404_09900): flagellar transcriptional activator FlhC [K02402]
flhD (QG404_09905): flagellar transcriptional activator FlhD [K02403]
QG404_09650: FliC/FljB family flagellin [K02406]
wecC (QG404_02065): UDP-N-acetyl-D-mannosamine dehydrogenase [K02472; EC 1.1.1.336]
motA (QG404_09895): flagellar motor stator protein MotA [K02556]
rpoN (QG404_13225): RNA polymerase sigma-54 factor [K03092]
cheA (QG404_09885): chemotaxis protein CheA [K03407; EC 2.7.13.3]
QG404_09860: chemotaxis response regulator protein-glutamate methylesterase [K03412; EC 3.1.1.61, 3.5.1.44]
cheY (QG404_09855): two-component system, chemotaxis family, chemotaxis protein CheY [K03413]
csrA (QG404_11115): carbon storage regulator [K03563]
glnB (QG404_05785): nitrogen regulatory protein P-II 1 [K04751]
rcsF (QG404_03855): RcsF protein [K06080]
QG404_08605: fimbria\/pilus outer membrane usher protein [K07347]
QG404_11910: fimbria\/pilus outer membrane usher protein [K07347]
QG404_13495: fimbria\/pilus outer membrane usher protein [K07347]
QG404_14595: fimbria\/pilus outer membrane usher protein [K07347]
QG404_14675: fimbria\/pilus outer membrane usher protein [K07347]
phoR (QG404_04250): phosphate regulon sensor histidine kinase PhoR [K07636; EC 2.7.13.3]
phoQ (QG404_07120): two-component system sensor histidine kinase PhoQ [K07637; EC 2.7.13.3]
envZ (QG404_01820): two-component system sensor histidine kinase EnvZ [K07638; EC 2.7.13.3]
cpxA (QG404_01535): envelope stress sensor histidine kinase CpxA [K07640; EC 2.7.13.3]
baeS (QG404_07620): two-component system sensor histidine kinase BaeS [K07642; EC 2.7.13.3]
kdpD (QG404_10685): two-component system sensor histidine kinase KdpD [K07646; EC 2.7.13.3]
arcB (QG404_13120): aerobic respiration two-component sensor histidine kinase ArcB [K07648; EC 2.7.13.3]
phoB (QG404_04245): two-component system, OmpR family, phosphate regulon response regulator PhoB [K07657]
ompR (QG404_01815): two-component system, OmpR family, phosphate regulon response regulator OmpR [K07659]
phoP (QG404_07125): two-component system, OmpR family, response regulator PhoP [K07660]
cpxR (QG404_01530): two-component system, OmpR family, response regulator CpxR [K07662]
baeR (QG404_07615): two-component system, OmpR family, response regulator BaeR [K07664]
kdpE (QG404_10690): two-component system, OmpR family, KDP operon response regulator KdpE [K07667]
rcsD (QG404_06795): phosphotransferase RcsD [K07676; EC 2.7.13.3]
rcsC (QG404_06785): two-component system sensor histidine kinase RcsC [K07677; EC 2.7.13.3]
QG404_03180: transporter substrate-binding domain-containing protein [K07679; EC 2.7.13.3]
glnL (QG404_01885): nitrogen regulation protein NR(II) [K07708; EC 2.7.13.3]
QG404_05765: HAMP domain-containing sensor histidine kinase [K07711; EC 2.7.13.3]
glnG (QG404_01880): two-component system, NtrC family, nitrogen regulation response regulator GlnG [K07712]
glrR (QG404_05775): two-component system, NtrC family, response regulator GlrR [K07715]
arcA (QG404_04030): two-component system, OmpR family, aerobic respiration control protein ArcA [K07773]
QG404_07630: MdtB\/MuxB family multidrug efflux RND transporter permease subunit [K07788]
mdtC (QG404_07625): multidrug efflux RND transporter permease subunit MdtC [K07789]
QG404_07635: MdtA\/MuxA family multidrug efflux RND transporter periplasmic adaptor subunit [K07799]
arnB (QG404_09185): UDP-4-amino-4-deoxy-L-arabinose aminotransferase [K07806; EC 2.6.1.87]
QG404_04795: porin [K09476]
QG404_10165: porin [K09476]
QG404_10835: amino acid ABC transporter ATP-binding protein [K10004; EC 7.4.2.1]
crp (QG404_14160): CRP/FNR family transcriptional regulator, cyclic AMP receptor protein [K10914]
tolC (QG404_03480): outer membrane channel protein TolC [K12340]
QG404_10710: type I secretion system permease\/ATPase [K12530]
QG404_10720: type I secretion system permease\/ATPase [K12531]
QG404_11900: carbon starvation CstA family protein [K23676]
